AGORA2 Escherichia coli KTE85: Nucleotide interconversion
Organism: Escherichia coli KTE85
82 reactions and 75 genes.

- AMP + ATP <=> 2 ADP in the cytosol. Adenylate Kinase (EC 2.7.4.3), encoded by 1169364.3.481_17.peg. Rhea 12976; KEGG R00127; MetaNetX MNXR95450.
- AMP + GTP <=> ADP + GDP in the cytosol. Adentylate Kinase (GTP) (EC 2.7.4.10, 2.7.4.4), encoded by 1169364.3.481_17.peg. MetaNetX MNXR95452.
- ATP => 3,5-cyclic AMP(1-) + Diphosphate in the cytosol. Adenylate Cyclase (EC 4.6.1.1), encoded by (WGO_RS03290 or WP_000281694.1 or WGO_RS07080) or (WP_000281694.1 or WGO_RS03290 or WGO_RS07080). Rhea 15392; KEGG R00089; MetaNetX MNXR95444.
- 3,5-cyclic AMP(1-) + H2O => AMP + H+ in the cytosol. 3, 5-Cyclic-Nucleotide Phosphodiesterase (EC 3.1.4.17, 3.1.4.53), encoded by WGO_RS07175. Rhea 25280; KEGG R00191; MetaNetX MNXR95886.
- ADPribose + H2O => AMP + 2 H+ + alpha-D-Ribose 5-phosphate in the cytosol. ADPribose Diphosphatase (EC 3.6.1.13), encoded by WGO_RS07165 or WP_000917117.1. MetaNetX MNXR95480.
- AMP + H2O => Adenine + alpha-D-Ribose 5-phosphate in the cytosol. AMP nucleosidase (EC 3.2.2.4), encoded by WGO_RS13730 or WP_001060232.1. MetaNetX MNXR68363.
- Adenine + H2O + H+ => Hypoxanthine + Ammonium in the cytosol. adenine deaminase (EC 3.5.4.2), encoded by WGO_RS03970 or WP_001540113.1. Rhea 23691; KEGG R01244; MetaNetX MNXR95443.
- H2O + Hypoxanthine + NAD+ => H+ + NADH + Xanthine in the cytosol. hypoxanthine dehydrogenase (EC 1.17.1.4), encoded by WGO_RS08260 or WGO_RS08255 or WGO_RS08250. Rhea 24673; KEGG R01768; MetaNetX MNXR100747.
- phosphate + xanthosine <=> alpha-D-Ribose 1-phosphate + Xanthine in the cytosol. Purine-Nucleoside Phosphorylase (Xanthosine) (EC 2.4.2.-, 2.4.2.1), encoded by WGO_RS24695 or WGO_RS11090 or (WP_000283875.1 or WP_000224879.1). Rhea 27641; KEGG R02297; MetaNetX MNXR103349.
- Adenosine + phosphate <=> Adenine + alpha-D-Ribose 1-phosphate in the cytosol. Purine-Nucleoside Phosphorylase (Adenosine) (EC 2.4.2.1), encoded by WGO_RS24695 or WGO_RS11090 or (WP_000224879.1 or WP_000283875.1). Rhea 27645; KEGG R01561; MetaNetX MNXR103343.
- P(1),P(4)-bis(5-adenosyl) tetraphosphate(4-) + H2O => 2 ADP + 2 H+ in the cytosol. Ap4A hydrolase (EC 3.6.1.41), encoded by WGO_RS24360. MetaNetX MNXR734.
- H2O + adenosine 3,5-bismonophosphate(4-) => AMP + phosphate in the cytosol. 3, 5-Bisphosphate Nucleotidase (EC 3.1.3.7, 3.1.3.97), encoded by WGO_RS00380. Rhea 10043; KEGG R00188; MetaNetX MNXR96321.
- 3,5-Cyclic nucleotide + H2O <=> Nucleoside 5-phosphate in the cytosol. 3,5-Cyclic-nucleotide 5-nucleotidohydrolase, encoded by WGO_RS07175.
- ATP + Cytidine => ADP + CMP + H+ in the cytosol. ATPcytidine 5-Phosphotransferase (EC 2.7.1.213, 2.7.1.48), encoded by WGO_RS12925 or WP_001538935.1 or (WP_000808354.1 or WGO_RS08600). Rhea 24677; KEGG R00513; MetaNetX MNXR97041.
- Cytidine + GTP => CMP + GDP + H+ in the cytosol. cytidine kinase (GTP) (EC 2.7.1.213, 2.7.1.48), encoded by WGO_RS12925 or WP_001538935.1 or (WGO_RS08600 or WP_000808354.1). Rhea 28165; KEGG R00517; MetaNetX MNXR97042.
- ATP + CMP <=> ADP + CDP in the cytosol. Cytidylate Kinase (CMP) (EC 2.7.4.14, 2.7.4.25), encoded by WGO_RS19565 or WP_000125016.1. Rhea 11603; KEGG R00512; MetaNetX MNXR97047.
- AMP + CTP <=> ADP + CDP in the cytosol. adenylate kinase (CTP), encoded by 1169364.3.481_17.peg.
- ATP + CDP <=> ADP + CTP in the cytosol. Nucleoside-Diphosphate Kinase (ATP:CDP) (EC 2.7.4.6), encoded by WGO_RS10535 or WP_000963841.1. Rhea 25240; KEGG R00570; MetaNetX MNXR101936.
- CTP + H2O + H+ => Ammonium + UTP in the cytosol. dCTP deaminase (EC 3.5.4.13), encoded by WGO_RS12930 or WP_001234777.1. MetaNetX MNXR82167.
- ATP + Ammonium + UTP => ADP + CTP + 2 H+ + phosphate in the cytosol. CTP Synthase (NH3) (EC 6.3.4.2), encoded by WGO_RS08715 or (WP_000207680.1 or WGO_RS06530). Rhea 16600; KEGG R00571; MetaNetX MNXR96944.
- CTP + Reduced thioredoxin => dCTP + H2O + Oxidized thioredoxin in the cytosol. ribonucleoside-triphosphate reductase (CTP) (EC 1.17.4.2), encoded by WGO_RS00285. KEGG R02022; MetaNetX MNXR104076.
- AMP + dCTP <=> ADP + dCDP in the cytosol. adenylate kinase (dCTP), encoded by 1169364.3.481_17.peg.
- ATP + dCMP <=> ADP + dCDP in the cytosol. Cytidylate Kinase (dCMP) (EC 2.7.4.13, 2.7.4.14, 2.7.4.25), encoded by WP_000125016.1 or WGO_RS19565. Rhea 25097; KEGG R01665; MetaNetX MNXR97053.
- ATP + dCDP <=> ADP + dCTP in the cytosol. Nucleoside-Diphosphate Kinase (ATP:dCDP) (EC 2.7.4.6), encoded by WGO_RS10535 or WP_000963841.1. Rhea 27681; KEGG R02326; MetaNetX MNXR101939.
- dCTP + H2O + H+ => dUTP + Ammonium in the cytosol. dCTP deaminase (EC 3.5.4.13), encoded by WGO_RS12930 or WP_001234777.1. Rhea 22683; KEGG R02325; MetaNetX MNXR97201.
- AMP + dUTP <=> ADP + dUDP in the cytosol. adenylate kinase (dUTP), encoded by 1169364.3.481_17.peg.
- ATP + dUDP <=> ADP + dUTP in the cytosol. Nucleoside-Diphosphate Kinase (ATP:dUDP) (EC 2.7.4.6), encoded by WGO_RS10535 or WP_000963841.1. Rhea 28585; KEGG R02331; MetaNetX MNXR101938.
- ATP + dUMP <=> ADP + dUDP in the cytosol. ATP:dUMP Phosphotransferase (EC 3.2.1.18), encoded by WP_001295237.1 or WGO_RS04100 or WGO_RS01405. MetaNetX MNXR70065.
- Cytidine + UTP => CMP + H+ + UDP in the cytosol. UTPcytidine 5-phosphotransferase (EC 2.7.1.48), encoded by WGO_RS12925 or WP_001538935.1 or (WGO_RS08600 or WP_000808354.1). MetaNetX MNXR73672.
- ATP + UDP <=> ADP + UTP in the cytosol. Nucleoside-Diphosphate Kinase (ATP:UDP) (EC 2.7.4.6), encoded by 1169364.3.2700_16.peg. Rhea 25101; KEGG R00156; MetaNetX MNXR101935.
- Reduced thioredoxin + UTP => dUTP + H2O + Oxidized thioredoxin in the cytosol. ribonucleoside-triphosphate reductase (UTP) (EC 1.17.4.2), encoded by WGO_RS00285. KEGG R02023; MetaNetX MNXR104079.
- AMP + UTP <=> ADP + UDP in the cytosol. Uridine triphosphate:AMP phosphotransferase (EC 2.7.4.10), encoded by 1169364.3.481_17.peg. MetaNetX MNXR73615.
- CDP + Reduced thioredoxin => dCDP + H2O + Oxidized thioredoxin in the cytosol. Ribonucleoside-Diphosphate Reductase (CDP) (EC 1.17.4.1), encoded by WGO_RS12090 or (WGO_RS09260 and WGO_RS09270 and WGO_RS09265) or WGO_RS12095. KEGG R02024; MetaNetX MNXR104064.
- ATP + dGMP <=> ADP + dGDP in the cytosol. Deoxyguanylate Kinase (dGMP:ATP) (EC 2.7.4.12, 2.7.4.13, 2.7.4.8), encoded by (WGO_RS04100 or WP_001295237.1 or WGO_RS01405) or (WGO_RS01405 or WGO_RS04100 or WP_001295237.1). Rhea 12700; KEGG R02090; MetaNetX MNXR97320.
- AMP + dGTP <=> ADP + dGDP in the cytosol. adenylate kinase (dGTP), encoded by 1169364.3.481_17.peg.
- ATP + dGDP <=> ADP + dGTP in the cytosol. Nucleoside-Diphosphate Kinase (ATP:dGDP) (EC 2.7.4.6), encoded by WGO_RS10535 or WP_000963841.1. Rhea 27693; KEGG R01857; MetaNetX MNXR96118.
- dGTP + H2O => Deoxyguanosine + triphosphate(5-) in the cytosol. Nucleoside triphosphate tripolyhydrolase (EC 3.1.5.1), encoded by WP_000057086.1. MetaNetX MNXR69563.
- AMP + triphosphate(5-) <=> ADP + Diphosphate in the cytosol. adenylate kinase (Inorganic triphosphate) (EC 2.7.4.3), encoded by WP_001313630.1 or WGO_RS23255. MetaNetX MNXR480.
- ATP + Deoxyuridine => ADP + dUMP + H+ in the cytosol. Deoxyuridine Kinase (ATP:Deoxyuridine) (EC 2.7.1.145, 2.7.1.21), encoded by (WGO_RS18115 or WP_000068076.1) or WP_001173653.1. Rhea 28209; KEGG R02099; MetaNetX MNXR97817.
- dUMP + 5,10-Methylenetetrahydrofolate => 7,8-Dihydrofolate + dTMP in the cytosol. Thymidylate Synthase (EC 2.1.1.45), encoded by 1169364.3.3012_20.peg. KEGG R02101; MetaNetX MNXR104889.
- ATP + dTMP => ADP + dTDP in the cytosol. DTMP Kinase (EC 2.7.4.12, 2.7.4.13, 2.7.4.9), encoded by WGO_RS18750 or WP_001257002.1. Rhea 13520; KEGG R02094; MetaNetX MNXR97804.
- AMP + dTTP <=> ADP + dTDP in the cytosol. adenylate kinase (dTTP), encoded by 1169364.3.481_17.peg.
- ATP + dTDP <=> ADP + dTTP in the cytosol. Nucleoside-Diphosphate Kinase (ATP:dTDP) (EC 2.7.4.6), encoded by WGO_RS10535 or WP_000963841.1. Rhea 27685; KEGG R02093; MetaNetX MNXR101937.
- Deoxyuridine + phosphate <=> 2-Deoxy-D-ribose 1-phosphate + uracil in the cytosol. Deoxyuridine Phosphorylase (EC 2.4.2.1, 2.4.2.2, 2.4.2.3, 2.4.2.4), encoded by WGO_RS24695 or (WP_000283875.1 or WP_000224879.1). Rhea 22827; KEGG R02484; MetaNetX MNXR97818.
- Guanosine 3-diphosphate 5-triphosphate + H2O => H+ + phosphate + Guanosine 3,5-bis(diphosphate) in the cytosol. guanosine-5-triphosphate,3-diphosphate diphosphatase (EC 3.6.1.40), encoded by WP_001314257.1 or WGO_RS03425. MetaNetX MNXR69191.
- H2O + Guanosine 3,5-bis(diphosphate) => GDP + Diphosphate in the cytosol. guanosine-3,5-bis(diphosphate) 3-diphosphatase (EC 3.1.7.2), encoded by WGO_RS04090 or WGO_RS08695. MetaNetX MNXR69771.
- H2O + Inosine => Hypoxanthine + D-ribose in the cytosol. Inosine hydrolase (EC 3.2.2.8), encoded by WGO_RS12485 or WGO_RS24465. MetaNetX MNXR69281.
- ATP + GDP <=> ADP + GTP in the cytosol. Nucleoside-Diphosphate Kinase (ATP:GDP) (EC 2.7.4.6), encoded by WGO_RS10535 or WP_000963841.1. Rhea 27689; KEGG R00330; MetaNetX MNXR96119.
- ATP + dIDP <=> ADP + dITP(4-) in the cytosol. Nucleoside-Diphosphate Kinase (ATP:DIDP) (EC 2.7.4.6), encoded by WP_000963841.1. Rhea 30942; KEGG R03530; MetaNetX MNXR101934.
- ATP + Nucleoside phosphate <=> ADP + Nucleoside diphosphate in the cytosol. ATP:nucleoside-phosphate phosphotransferase, encoded by WGO_RS01405 or WGO_RS04100 or WP_001295237.1.
- dAMP(2-) + H2O => 2-deoxyadenosine + phosphate in the cytosol. 5-Nucleotidase (dAMP) (EC 3.1.3.5, 3.1.3.89), encoded by WGO_RS02270 or WGO_RS02280 or WGO_RS23225 or WGO_RS02285. Rhea 29374; KEGG R02088; MetaNetX MNXR102036.
- 2-deoxyadenosine + H2O + H+ => Deoxyinosine + Ammonium in the cytosol. Deoxyadenosine Deaminase (EC 3.5.4.4), encoded by WP_000567511.1 or WGO_RS15730. Rhea 28193; KEGG R02556; MetaNetX MNXR97076.
- AMP + H2O => Adenosine + phosphate in the cytosol. 5-Nucleotidase (AMP) (EC 3.1.3.5), encoded by WGO_RS02285 or WGO_RS23225 or WGO_RS02280 or WGO_RS02270. Rhea 29378; KEGG R00183; MetaNetX MNXR102037.
- Adenosine + ATP => ADP + AMP + H+ in the cytosol. Adenosine Kinase (EC 2.7.1.20, 2.7.1.74), encoded by WGO_RS24105 or WP_001269524.1. Rhea 20827; KEGG R00185; MetaNetX MNXR95456.
- dGMP + H2O => Deoxyguanosine + phosphate in the cytosol. 5-Nucleotidase (dGMP) (EC 3.1.3.5, 3.1.3.89), encoded by WGO_RS02285 or WGO_RS23225 or WGO_RS02270 or WGO_RS02280. Rhea 29382; KEGG R01968; MetaNetX MNXR102038.
- 3,5-cyclic GMP(1-) + H2O => GMP + H+ in the cytosol. 3, 5-Cyclic-Nucleotide Phosphodiesterase (EC 3.1.4.17, 3.1.4.35), encoded by WGO_RS07175. Rhea 16960; KEGG R01234; MetaNetX MNXR100078.
- ATP + GMP <=> ADP + GDP in the cytosol. Guanylate Kinase (GMP:ATP) (EC 2.7.4.8), encoded by (WGO_RS04100 or WP_001295237.1 or WGO_RS01405) or (WGO_RS01405 or WP_001295237.1 or WGO_RS04100). Rhea 20783; KEGG R00332; MetaNetX MNXR100144.
- dATP + GMP <=> dADP + GDP in the cytosol. guanylate kinase (GMPdATP) (EC 2.7.4.8), encoded by WP_001295237.1 or WGO_RS04100 or WGO_RS01405. MetaNetX MNXR69139.
- AMP + dATP <=> ADP + dADP in the cytosol. adenylate kinase (dATP), encoded by 1169364.3.481_17.peg.
- ATP + dADP <=> ADP + dATP in the cytosol. Nucleoside-Diphosphate Kinase (ATP:dADP) (EC 2.7.4.6), encoded by WGO_RS10535 or WP_000963841.1. Rhea 27677; KEGG R01137; MetaNetX MNXR101940.
- ATP + dAMP(2-) <=> ADP + dADP in the cytosol. ATP:AMP Phosphotransferase Ec:2.7.4.11, encoded by WGO_RS23255 or WP_001313630.1. MetaNetX MNXR68634.
- GMP + 2 H+ + NADPH => IMP + NADP+ + Ammonium in the cytosol. GMP Reductase (EC 1.7.1.7), encoded by 1169364.3.5002.peg. Rhea 17188; KEGG R01134; MetaNetX MNXR100382.
- L-aspartate + GTP + IMP => N6-(1,2-Dicarboxyethyl)-AMP + GDP + 2 H+ + phosphate in the cytosol. Adenylosuccinate Synthase (EC 6.3.4.4), encoded by 1169364.3.4599.peg. Rhea 15756; KEGG R01135; MetaNetX MNXR95495.
- H2O + IMP + NAD+ => H+ + NADH + Xanthosine 5-phosphate in the cytosol. IMP Dehydrogenase (EC 1.1.1.205), encoded by 1169364.3.2686_19.peg. Rhea 11711; KEGG R01130; MetaNetX MNXR100830.
- ATP + L-glutamine + H2O + Xanthosine 5-phosphate => AMP + L-glutamate + GMP + 2 H+ + Diphosphate in the cytosol. GMP Synthase (EC 6.3.5.2), encoded by 1169364.3.2687_17.peg. Rhea 11683; KEGG R01231; MetaNetX MNXR100384.
- GMP + H2O => Guanosine + phosphate in the cytosol. 5-Nucleotidase (GMP) (EC 3.1.3.5), encoded by WGO_RS23225 or WGO_RS02285 or WGO_RS02280 or WGO_RS02270. Rhea 27717; KEGG R01227; MetaNetX MNXR100381.
- Guanosine + H2O => Guanine + D-ribose in the cytosol. Guanosine ribohydrolase (EC 3.2.2.1), encoded by WGO_RS12485 or WGO_RS24465. MetaNetX MNXR69180.
- ATP + Guanosine => ADP + GMP + H+ in the cytosol. guanosine kinase (EC 2.7.1.73), encoded by WGO_RS23240. MetaNetX MNXR2817.
- Guanosine + H2O + H+ <=> Ammonium + xanthosine in the cytosol. Guanosine Aminohydrolase (EC 3.5.4.15), encoded by WGO_RS13280. KEGG R02145; MetaNetX MNXR105466.
- H2O + xanthosine => D-ribose + Xanthine in the cytosol. Xanthosine hydrolase (EC 3.2.2.8), encoded by WGO_RS24465 or WGO_RS12485. MetaNetX MNXR70077.
- H2O + Xanthosine 5-phosphate => phosphate + xanthosine in the cytosol. 5-Nucleotidase (XMP) (EC 3.1.3.5), encoded by WGO_RS02285 or WGO_RS23225 or WGO_RS02270 or WGO_RS02280. Rhea 28533; KEGG R02719; MetaNetX MNXR102029.
- ADP + Reduced thioredoxin => dADP + H2O + Oxidized thioredoxin in the cytosol. Ribonucleoside-Diphosphate Reductase (ADP) (EC 1.17.4.1), encoded by WGO_RS12090 or (WGO_RS09270 and WGO_RS09260 and WGO_RS09265) or WGO_RS12095. KEGG R02017; MetaNetX MNXR104060.
- GDP + Reduced thioredoxin => dGDP + H2O + Oxidized thioredoxin in the cytosol. Ribonucleoside-Diphosphate Reductase (GDP) (EC 1.17.4.1), encoded by WGO_RS12090 or (WGO_RS09265 and WGO_RS09260 and WGO_RS09270) or WGO_RS12095. KEGG R02019; MetaNetX MNXR104062.
- Reduced thioredoxin + UDP => dUDP + H2O + Oxidized thioredoxin in the cytosol. Ribonucleoside-Diphosphate Reductase (UDP) (EC 1.17.4.1), encoded by WGO_RS12090 or (WGO_RS09270 and WGO_RS09260 and WGO_RS09265) or WGO_RS12095. KEGG R02018; MetaNetX MNXR104066.
- ATP + Reduced thioredoxin => dATP + H2O + Oxidized thioredoxin in the cytosol. ribonucleoside-triphosphate reductase (ATP) (EC 1.17.4.2), encoded by WGO_RS00285. KEGG R02014; MetaNetX MNXR104070.
- GTP + Reduced thioredoxin => dGTP + H2O + Oxidized thioredoxin in the cytosol. ribonucleoside-triphosphate reductase (GTP) (EC 1.17.4.2), encoded by WGO_RS00285. KEGG R02020; MetaNetX MNXR104073.
- ATP + H+ + sulfate => 5-adenylyl sulfate(2-) + Diphosphate in the cytosol. Sulfate Adenylyltransferase (EC 2.7.7.4), encoded by 1169364.3.2904_9.peg or 1169364.3.2905_10.peg. KEGG R00529; MetaNetX MNXR104240.
- 5-adenylyl sulfate(2-) + ATP => ADP + H+ + Phosphoadenosine phosphosulfate in the cytosol. Adenylyl-Sulfate Kinase (EC 2.7.1.25), encoded by 1169364.3.2903.peg. Rhea 24155; KEGG R00509; MetaNetX MNXR95159.
- ATP + Thymidine => ADP + dTMP + H+ in the cytosol. Thymidine Kinase (ATP:Thymidine) (EC 2.7.1.145, 2.7.1.21), encoded by (WGO_RS18115 or WP_000068076.1) or WP_001173653.1. KEGG R01567; MetaNetX MNXR104885.
- ATP + UMP <=> ADP + UDP in the cytosol. UMP Kinase (EC 2.7.4.14, 2.7.4.22, 2.7.4.4), encoded by (WP_001313630.1 or WGO_RS23255) or (WGO_RS01405 or WGO_RS04100 or WP_001295237.1). KEGG R00158; MetaNetX MNXR105118.
- Cytidine + ITP(3-) => CMP + H+ + IDP(3-) in the cytosol. ITPcytidine 5-phosphotransferase (EC 2.7.4.14), encoded by (WGO_RS19565 or WP_000125016.1) or (WP_000808354.1 or WGO_RS08600). MetaNetX MNXR73711.
- ATP + IDP(3-) <=> ADP + ITP(3-) in the cytosol. Nucleoside-Diphosphate Kinase (ATP:IDP) (EC 2.7.4.6), encoded by WGO_RS10535 or WP_000963841.1. Rhea 30350; KEGG R00722; MetaNetX MNXR101941.

Genes: WGO_RS03970, WP_001540113.1, 1169364.3.481_17.peg, WP_001313630.1, WGO_RS23255, WGO_RS03290, WP_000281694.1, WGO_RS07080, WGO_RS24105, WP_001269524.1, WGO_RS07165, WP_000917117.1, 1169364.3.2903.peg, 1169364.3.4599.peg, WGO_RS13730, WP_001060232.1, WGO_RS24360, WGO_RS00380, WGO_RS07175, WGO_RS08715, WP_000207680.1, WGO_RS06530, WGO_RS12925, WP_001538935.1, WP_000808354.1, WGO_RS08600, WGO_RS19565, WP_000125016.1, WP_000567511.1, WGO_RS15730, WGO_RS12930, WP_001234777.1, WGO_RS04100, WP_001295237.1, WGO_RS01405, WGO_RS18750, WP_001257002.1, WGO_RS18115, WP_000068076.1, WP_001173653.1, WGO_RS24695, WP_000283875.1, WP_000224879.1, 1169364.3.5002.peg, 1169364.3.2687_17.peg, WGO_RS12485, WGO_RS24465, WGO_RS23240, WP_001314257.1, WGO_RS03425, WGO_RS08260, WGO_RS08255, WGO_RS08250, 1169364.3.2686_19.peg, WGO_RS10535, WP_000963841.1, 1169364.3.2700_16.peg, WGO_RS02285, WGO_RS23225, WGO_RS02270, WGO_RS02280, WP_000057086.1, WGO_RS04090, WGO_RS08695, WGO_RS11090, WGO_RS12090, WGO_RS09270, WGO_RS09260, WGO_RS09265, WGO_RS12095, WGO_RS00285, 1169364.3.2904_9.peg, 1169364.3.2905_10.peg, 1169364.3.3012_20.peg, WGO_RS13280